# Phosphatidylcholine Biosynthesis PC(15:0/22:5(7Z,10Z,13Z,16Z,19Z)) (SMP0070061, PW071077)

Organism: Mus musculus
Category: Metabolic
Propagated by homology from PW015170

## Reactions and transport
1. PS(15:0/22:5(7Z,10Z,13Z,16Z,19Z)) => PE(15:0/22:5(7Z,10Z,13Z,16Z,19Z)) + Carbon dioxide; catalysed by Phosphatidylserine decarboxylase proenzyme, mitochondrial (Pisd)
2. Transport: PE(15:0/22:5(7Z,10Z,13Z,16Z,19Z)) [Endoplasmic Reticulum Membrane] => PE(15:0/22:5(7Z,10Z,13Z,16Z,19Z)) [Mitochondrial membrane]
3. Transport: PE(15:0/22:5(7Z,10Z,13Z,16Z,19Z)) [Mitochondrial Inner Membrane] => PE(15:0/22:5(7Z,10Z,13Z,16Z,19Z)) [Mitochondrial membrane]
4. PE(15:0/22:5(7Z,10Z,13Z,16Z,19Z)) + S-Adenosylmethionine => S-Adenosylhomocysteine + PE-NMe(15:0/22:5(7Z,10Z,13Z,16Z,19Z)); catalysed by Phosphatidylethanolamine N-methyltransferase (Pemt)
5. S-Adenosylmethionine + PE-NMe(15:0/22:5(7Z,10Z,13Z,16Z,19Z)) => S-Adenosylhomocysteine + PE-NMe2(15:0/22:5(7Z,10Z,13Z,16Z,19Z)); catalysed by Phosphatidylethanolamine N-methyltransferase (Pemt); EC 2.1.1.71
6. PE-NMe2(15:0/22:5(7Z,10Z,13Z,16Z,19Z)) + S-Adenosylmethionine => S-Adenosylhomocysteine + PC(15:0/22:5(7Z,10Z,13Z,16Z,19Z)); catalysed by Phosphatidylethanolamine N-methyltransferase (Pemt); EC 2.1.1.71
7. Transport: PC(15:0/22:5(7Z,10Z,13Z,16Z,19Z)) [Endoplasmic Reticulum Membrane] => PC(15:0/22:5(7Z,10Z,13Z,16Z,19Z)) [Mitochondrial membrane]
8. Ethanolamine + Adenosine triphosphate => Adenosine diphosphate + Hydrogen Ion + O-Phosphoethanolamine; catalysed by Choline kinase alpha (Chka); EC 2.7.1.82
9. Cytidine triphosphate + O-Phosphoethanolamine => CDP-Ethanolamine + Pyrophosphate; catalysed by Ethanolamine-phosphate cytidylyltransferase (Pcyt2); EC 2.7.7.14
10. CDP-Ethanolamine + DG(15:0/22:5(7Z,10Z,13Z,16Z,19Z)/0:0) => Cytidine monophosphate + PE(15:0/22:5(7Z,10Z,13Z,16Z,19Z)); catalysed by Choline/ethanolaminephosphotransferase 1 (Cept1)
11. Choline + Adenosine triphosphate => Adenosine diphosphate + Phosphorylcholine; catalysed by Choline kinase alpha (Chka)
12. Cytidine triphosphate + Phosphorylcholine => CDP-Choline + Pyrophosphate; catalysed by Choline-phosphate cytidylyltransferase A (Pcyt1a); EC 2.7.7.15
13. DG(15:0/22:5(7Z,10Z,13Z,16Z,19Z)/0:0) + CDP-Choline => Cytidine monophosphate + Hydrogen Ion + PC(15:0/22:5(7Z,10Z,13Z,16Z,19Z)); catalysed by Choline/ethanolaminephosphotransferase 1 (Cept1)

## Proteins
Choline-phosphate cytidylyltransferase A (Pcyt1a, P49586); Ethanolamine-phosphate cytidylyltransferase (Pcyt2, Q922E4); Choline kinase alpha (Chka, O54804); Choline/ethanolaminephosphotransferase 1 (Cept1, Q8BGS7); Phosphatidylethanolamine N-methyltransferase (Pemt, Q61907); Phosphatidylserine decarboxylase proenzyme, mitochondrial (Pisd, Q8BSF4)

## Metabolites
Adenosine diphosphate; Adenosine triphosphate; CDP-Choline; CDP-Ethanolamine; Carbon dioxide; Choline; Cytidine monophosphate; Cytidine triphosphate; DG(15:0/22:5(7Z,10Z,13Z,16Z,19Z)/0:0); Ethanolamine; Hydrogen Ion; O-Phosphoethanolamine; PC(15:0/22:5(7Z,10Z,13Z,16Z,19Z)); PE(15:0/22:5(7Z,10Z,13Z,16Z,19Z)); PE-NMe(15:0/22:5(7Z,10Z,13Z,16Z,19Z)); PE-NMe2(15:0/22:5(7Z,10Z,13Z,16Z,19Z)); PS(15:0/22:5(7Z,10Z,13Z,16Z,19Z)); Phosphorylcholine; Pyrophosphate; S-Adenosylhomocysteine; S-Adenosylmethionine

## Summary
Phosphatidylcholines (PC) are a class of phospholipids that incorporate a phosphocholine headgroup into a diacylglycerol backbone. They are the most abundant phospholipid in eukaryotic cell membranes and has both structural and signalling roles. In eukaryotes, there exist two phosphatidylcholine biosynthesis pathways: the Kennedy pathway and the methylation pathway. The Kennedy pathway begins with the direct phosphorylation of free choline into phosphocholine followed by conversion into CDP-choline and subsequently phosphatidylcholine. It is the major synthesis route in animals. The methylation pathway involves the 3 successive methylations of phosphatidylethanolamine to form phosphatidylcholine. The first reaction of the Kennedy pathway involves the cytosol-localized enzyme choline/ethanolamine kinase catalyzing the conversion of choline into phosphocholine. Second, choline-phosphate cytidylyltransferase, localized to the endoplasmic reticulum membrane, catalyzes the conversion of phosphocholine to CDP-choline. Last, choline/ethanolaminephosphotransferase catalyzes phosphatidylcholine biosynthesis from CDP-choline. It requires either magnesium or manganese ions as cofactors. A parallel Kennedy pathway forms phosphatidylethanolamine from ethanolamine - the only difference being a different enzyme, ethanolamine-phosphate cytidylyltransferase, catalyzing the second step. Phosphatidylethanolamine is also synthesized from phosphatidylserine in the mitochondrial membrane by phosphatidylserine decarboxylase. Phosphatidylethanolamine funnels into the methylation pathway in which phosphatidylethanolamine N-methyltransferase (PEMT) then catalyzes three sequential N-methylation steps to convert phosphatidylethanolamine to phosphatidylcholine. PEMT uses S-adenosyl-L-methionine as a methyl donor.